One subsystem of 1341656.4 (emmamglass/PATHGENN), a genome-scale metabolic model of Francisella tularensis subsp. tularensis str. SCHU S4 substr. NR-28534: 12 reactions and 13 genes.
The model file names no subsystems; reactions are grouped by the subsystem or pathway that their identifiers have in BiGG, VMH, KEGG or MetaCyc, so a group may be only a fragment of its pathway.
Identifiers like exm:U719_10860 are KEGG genes, often of other species, which seem to stand in for this genome's matching genes.

1. 10-Formyltetrahydrofolate:L-methionyl-tRNA N-formyltransferase, EC 2.1.2.9
   10-Formyltetrahydrofolate + L-Methionyl-tRNA <=> N-Formylmethionyl-tRNA + H+ + Tetrahydrofolate  (cytosol)
   Genes: exm:U719_10860 or ftu:FTT_0925 or dbr:Deba_2768 or bbgw:UT28_C0001G0808

2. 5,6,7,8-Tetrahydrofolate:Nadp+ Oxidoreductase, EC 1.5.1.3
   Folate + 2 NADPH + 2 H+ <=> 2 NADP + Tetrahydrofolate  (cytosol)
   Genes: ftu:FTT_0312c or this:HZT40_08735

3. 5,6,7,8-tetrahydrofolate:NADP+ oxidoreductase, EC 1.5.1.3
   NADP + Tetrahydrofolate <=> NADPH + H+ + Dihydrofolate  (cytosol)
   Genes: ftu:FTT_0312c or this:HZT40_08735

4. Dihydrofolate:NAD+ oxidoreductase, EC 1.5.1.3
   Dihydrofolate + NAD <=> NADH + H+ + Folate  (cytosol)
   Genes: ftu:FTT_0312c or this:HZT40_08735

5. 5,6,7,8-Tetrahydrofolate:NAD+ oxidoreductase, EC 1.5.1.3
   2 NAD + Tetrahydrofolate <=> 2 NADH + 2 H+ + Folate  (cytosol)
   Genes: ftu:FTT_0312c or this:HZT40_08735

6. Dihydrofolate:NADP+ oxidoreductase, EC 1.5.1.3
   NADP + Dihydrofolate <=> NADPH + H+ + Folate  (cytosol)
   Genes: ftu:FTT_0312c or this:HZT40_08735

7. 5,6,7,8-Tetrahydrofolate:NAD+ oxidoreductase, EC 1.5.1.3
   NADH + H+ + Dihydrofolate <=> NAD + Tetrahydrofolate  (cytosol)
   Genes: ftu:FTT_0312c or this:HZT40_08735

8. N2-Formyl-N1-(5-phospho-D-ribosyl)glycinamide formyltransferase, EC 2.1.2.2
   2 H+ + Tetrahydrofolate + N-Formyl-GAR <=> H2O + 5-10-Methenyltetrahydrofolate + GAR  (cytosol)
   Genes: ftu:FTT_0895 or ftu:FTT_1767c

9. Methenyltetrahydrofolate Cyclohydrolase, EC 3.5.4.9
   H+ + 10-Formyltetrahydrofolate <=> H2O + 5-10-Methenyltetrahydrofolate  (cytosol)
   Genes: ftu:FTT_0892 or fna:OOM_0403

10. Methylenetetrahydrofolate Dehydrogenase (Nadp+), EC 1.5.1.5
   NADPH + 5-10-Methenyltetrahydrofolate <=> NADP + 5-10-Methylenetetrahydrofolate  (cytosol)
   Genes: ftu:FTT_0892 or fna:OOM_0403

11. RXN-6321, EC 2.1.2.10
   5-Formyltetrahydrofolate + H+ => 5-10-Methenyltetrahydrofolate + H2O  (cytosol)
   Genes: ftu:FTT_0407 or bsed:DN745_17140

12. 5-Formyltetrahydrofolate Cyclo-Ligase, EC 6.3.3.2
   ATP + 5-Formyltetrahydrofolate => ADP + Phosphate + 5-10-Methenyltetrahydrofolate  (cytosol)
   Genes: ftu:FTT_1220

Subsystem: One carbon pool by folate